Lactococcus_lactis_MG1363 (cnapy-org/metabolic-pathway-maps): GENE ASSOCIATION: PROTEIN CLASS: PROTEIN ASSOCIATION:
Organism: Lactococcus lactis
161 reactions.

1. CPS synthase complex LLA specific
   dTDP 6 deoxy L mannose + 2 UDPglucose + 4 H2O + UDPgalactose <=> 5 H + 2 UDP + Polysaccharide units Lactis specific + UMP + dTDP  (cytosol)

2. biomass equation LLA specific
   0.00329 RNA biosynthesis lactis + 9.6e-05 diglucosyl 1 2 diacylglycerol + 0.00015 Lipoteichoic acid n16 with 0 38 ala and 062 gal + 1.3e-05 1 lysyl phosphatidyl glycerol lactis specific + 0.0002 CoA + 0.00074 DNA composition lactis specific + 0.0064 Polysaccharide units Lactis specific + 0.0002 Undecaprenyl diphosphate + 6.1e-05 Phospatidylglycerol Lactis specific + 1.3e-05 monoglucosyl 1 2 diacylglycerol + 0.119 peptidoglycan + 0.000138 Cardiolipin lactis specific + 18.15 ATP + 0.004201 Protein for biomass Lactis specific + 18.15 H2O + 0.002 NAD+ + 1e-05 Thiamine diphosphate + 1e-05 5 6 7 8 Tetrahydrofolate => 18.15 ADP + 18.15 Phosphate + 18.15 H  (cytosol)

3. thiamine transport via ABC system
   H2O [cytosol] + ATP [cytosol] + Thiamin [extra_organism] => Thiamin [cytosol] + Phosphate [cytosol] + ADP [cytosol] + H [cytosol]

4. acetyldiaminopimelate transaminase
   2 Oxoglutarate + H + N6 Acetyl LL 2 6 diaminoheptanedioate <=> L Glutamate + N Acetyl L 2 amino 6 oxopimelate  (cytosol)

5. L cysteine transport in via proton symport
   L Cysteine [extra_organism] + H [extra_organism] => H [cytosol] + L Cysteine [cytosol]

6. Dihydroxyacetone transport via facilitated diffusion
   Dihydroxyacetone [extra_organism] <=> Dihydroxyacetone [cytosol]

7. L glutamate 5 semialdehyde dehydratase spontaneous
   L Glutamate 5 semialdehyde <=> H2O + H + 1 Pyrroline 5 carboxylate  (cytosol)

8. Orotic acid transport inout via proton symporter
   H [extra_organism] + Orotate [extra_organism] <=> Orotate [cytosol] + H [cytosol]

9. acetate transport inout via proton symport
   H [extra_organism] + Acetate [extra_organism] <=> Acetate [cytosol] + H [cytosol]

10. glycine transport in via proton symport
   Glycine [extra_organism] + H [extra_organism] => H [cytosol] + Glycine [cytosol]

11. L aspartate transport in via proton symport
   L Aspartate [extra_organism] + H [extra_organism] => H [cytosol] + L Aspartate [cytosol]

12. formate transport in via proton symport
   Formate [extra_organism] + H [extra_organism] <=> H [cytosol] + Formate [cytosol]

13. L tyrosine transport inout via proton symport
   H [extra_organism] + L Tyrosine [extra_organism] <=> H [cytosol] + L Tyrosine [cytosol]

14. Pantothenate reversible transport via proton symport
   R Pantothenate [extra_organism] + H [extra_organism] <=> R Pantothenate [cytosol] + H [cytosol]

15. Fatty acid enoyl isomerase FabM reaction
   trans Tetradec 2 enoyl acyl carrier protein <=> cis Tetradec 2 enoyl acyl carrier protein  (cytosol)

16. L isoeucine transport inout via proton symport
   L Isoleucine [extra_organism] + H [extra_organism] <=> H [cytosol] + L Isoleucine [cytosol]

17. Fatty acid enoyl isomerase FabM reaction
   trans Hexadec 2 enoyl acyl carrier protein <=> cis Hexadec 2 enoyl acyl carrier protein  (cytosol)

18. Fatty acid enoyl isomerase FabM reaction 181
   trans Octadec 2 enoyl acyl carrier protein <=> cis Octadec 2 enoyl acyl carrier protein  (cytosol)

19. RNA synthesis lactis specific
   0.32 GTP + 0.4 H2O + 0.2 CTP + 0.22 UTP + 0.66 ATP => 0.01 RNA biosynthesis lactis + 0.4 Phosphate + 0.4 ADP + Diphosphate + 0.4 H  (cytosol)

20. L valine transport inout via proton symport
   H [extra_organism] + L Valine [extra_organism] <=> H [cytosol] + L Valine [cytosol]

21. R R butanediol transport inout via diffusion reversible
   R R 2 3 Butanediol [cytosol] <=> R R 2 3 Butanediol [extra_organism]

22. thymidine transport in via proton symport
   H [extra_organism] + Thymidine [extra_organism] => Thymidine [cytosol] + H [cytosol]

23. L serine transport inout via proton symport
   H [extra_organism] + L Serine [extra_organism] <=> L Serine [cytosol] + H [cytosol]

24. L methionine transport in via proton symport
   L Methionine [extra_organism] + H [extra_organism] => H [cytosol] + L Methionine [cytosol]

25. 4 aminobutyrate transport inout via proton symport
   H [extra_organism] + 4 Aminobutanoate [extra_organism] <=> 4 Aminobutanoate [cytosol] + H [cytosol]

26. lactose transport inout via proton symport
   Lactose [extra_organism] + H [extra_organism] <=> H [cytosol] + Lactose [cytosol]

27. riboflavin transport in via proton symport
   Riboflavin [extra_organism] + H [extra_organism] => H [cytosol] + Riboflavin [cytosol]

28. L lactate reversible transport via proton symport
   L Lactate [extra_organism] + H [extra_organism] <=> L Lactate [cytosol] + H [cytosol]

29. inosine transport in via proton symport reversible
   Inosine [extra_organism] + H [extra_organism] <=> H [cytosol] + Inosine [cytosol]

30. protein synthesis LLA for lactis
   0.034 L Cysteinyl tRNA Cys + 0.031 L Aspartyl tRNA Asp + 0.035 L Prolyl tRNA Pro + 0.017 L Tryptophanyl tRNA Trp + 0.306 ATP + 0.051 L Seryl tRNA Ser + 2 GTP + 0.056 L Threonyl tRNA Thr + 2.306 H2O + 0.061 L Isoleucyl tRNA Ile + 0.064 L Glutaminyl tRNA Gln + 0.086 L Alanyl tRNA Ala + 0.038 L Phenylalanyl tRNA Phe + 0.036 L Glutamyl tRNA Glu + 0.041 L Arginyl tRNA Arg + 0.072 L Valyl tRNA Val + 0.087 L Leucyl tRNA Leu + 0.025 L Methionyl tRNA Met + 0.027 L Tyrosyl tRNA Tyr + 0.015 L Histidyl tRNA His + 0.092 Glycyl tRNA Gly + 0.059 L Asparaginyl tRNA Asn + 0.072 L Lysine tRNA Lys => 0.064 tRNA Gln + 0.034 tRNA Cys + 0.001 Protein for biomass Lactis specific + 0.041 tRNA Arg + 0.035 tRNA Pro + 0.017 tRNA Trp + 0.072 tRNA Lys + 0.056 tRNA Thr + 0.015 tRNA His + 0.059 tRNA Asn + 0.038 tRNA Phe + 2.306 H + 0.086 tRNA Ala + 2 GDP + 0.072 tRNA Val + 0.306 ADP + 0.027 tRNA Tyr + 0.036 tRNA Glu + 0.025 tRNA Met + 2.306 Phosphate + 0.092 tRNA Gly + 0.051 tRNA Ser + 0.031 tRNA Asp + 0.087 tRNA Leu + 0.061 tRNA Ile  (cytosol)

31. deoxyribose transport in via proton symporter
   H [extra_organism] + Deoxyribose [extra_organism] => Deoxyribose [cytosol] + H [cytosol]

32. ATP maintenance requirment, EC 3.6.1.15, 3.6.1.3, 3.6.1.5
   H2O + ATP => Phosphate + H + ADP  (cytosol)

33. L threonine transport inout via proton symporter
   H [extra_organism] + L Threonine [extra_organism] <=> L Threonine [cytosol] + H [cytosol]

34. L threonine transport in via proton symport
   H [extra_organism] + L Threonine [extra_organism] => L Threonine [cytosol] + H [cytosol]

35. succinate transporter inout via proton symport
   Succinate [extra_organism] + H [extra_organism] <=> H [cytosol] + Succinate [cytosol]

36. L alanine transport in via proton symport
   L Alanine [extra_organism] + H [extra_organism] => L Alanine [cytosol] + H [cytosol]

37. ethanol transport inout via diffusion
   Ethanol [extra_organism] <=> Ethanol [cytosol]

38. CO2 transport out via diffusion
   CO2 [extra_organism] <=> CO2 [cytosol]

39. ribose transport in via proton symporter
   H [extra_organism] + D Ribose [extra_organism] => D Ribose [cytosol] + H [cytosol]

40. oxidative decarboxylation of acetolacate chemical
   H + S 2 Acetolactate + 0.5 O2 => CO2 + Diacetyl + H2O  (cytosol)

41. diacetyl diffusion
   Diacetyl [cytosol] <=> Diacetyl [extra_organism]

42. R acetoin diffusion
   R Acetoin [extra_organism] <=> R Acetoin [cytosol]

43. DNA synthesis LLA specific
   0.32 dTTP + 0.18 dGTP + 1.37 H2O + 0.18 dCTP + 1.37 ATP + 0.32 dATP => 0.01 DNA composition lactis specific + 1.37 ADP + Diphosphate + 1.37 Phosphate + 1.37 H  (cytosol)

44. phenylacetaldehyde transport
   Phenylacetaldehyde [cytosol] <=> Phenylacetaldehyde [extra_organism]

45. pyruvate reversible transport via proton symport
   H [extra_organism] + Pyruvate [extra_organism] <=> Pyruvate [cytosol] + H [cytosol]

46. adenine transport via proton symport reversible
   H [extra_organism] + Adenine [extra_organism] <=> Adenine [cytosol] + H [cytosol]

47. lysylphosphatidyl glycerol synthetase
   L Lysine tRNA Lys + 0.01 Phospatidylglycerol Lactis specific => 0.01 1 lysyl phosphatidyl glycerol lactis specific + tRNA Lys  (cytosol)

48. L asparagine transport in via proton symport
   H [extra_organism] + L Asparagine [extra_organism] => L Asparagine [cytosol] + H [cytosol]

49. protein synthesis LLA for lactis
   0.049 L Cysteinyl tRNA Cys + 0.047 L Aspartyl tRNA Asp + 0.043 L Prolyl tRNA Pro + 0.008 L Tryptophanyl tRNA Trp + 0.306 ATP + 0.059 L Seryl tRNA Ser + 2 GTP + 0.066 L Threonyl tRNA Thr + 2.306 H2O + 0.058 L Isoleucyl tRNA Ile + 0.055 L Glutaminyl tRNA Gln + 0.087 L Alanyl tRNA Ala + 0.04 L Phenylalanyl tRNA Phe + 0.055 L Glutamyl tRNA Glu + 0.042 L Arginyl tRNA Arg + 0.073 L Valyl tRNA Val + 0.088 L Leucyl tRNA Leu + 0.02 L Methionyl tRNA Met + 0.03 L Tyrosyl tRNA Tyr + 0.018 L Histidyl tRNA His + 0.01 Glycyl tRNA Gly + 0.047 L Asparaginyl tRNA Asn + 0.056 L Lysine tRNA Lys => 0.055 tRNA Gln + 0.049 tRNA Cys + 0.001 Protein for biomass Lactis specific + 0.042 tRNA Arg + 0.043 tRNA Pro + 0.008 tRNA Trp + 0.056 tRNA Lys + 0.066 tRNA Thr + 0.018 tRNA His + 0.047 tRNA Asn + 0.04 tRNA Phe + 2.306 H + 0.087 tRNA Ala + 2 GDP + 0.073 tRNA Val + 0.306 ADP + 0.03 tRNA Tyr + 0.055 tRNA Glu + 0.02 tRNA Met + 2.306 Phosphate + 0.01 tRNA Gly + 0.059 tRNA Ser + 0.047 tRNA Asp + 0.088 tRNA Leu + 0.058 tRNA Ile  (cytosol)

50. L histidine transport in via proton symport
   L Histidine [extra_organism] + H [extra_organism] => H [cytosol] + L Histidine [cytosol]

51. Nicotinic acid uptake
   Nicotinate [extra_organism] => Nicotinate [cytosol]

52. phenylethylalcohol transport
   Phenylethyl alcohol [cytosol] <=> Phenylethyl alcohol [extra_organism]

53. L arginine transport in via proton symport
   L Arginine [extra_organism] + H [extra_organism] => L Arginine [cytosol] + H [cytosol]

54. O2 transport in via diffusion
   O2 [extra_organism] <=> O2 [cytosol]

55. N acetyl D mannosamine transport via PTS
   Phosphoenolpyruvate [cytosol] + N Acetyl D mannosamine [extra_organism] => Pyruvate [cytosol] + N Acetyl D mannosamine 6 phosphate [cytosol]

56. acetaldehyde reversible transport
   Acetaldehyde [extra_organism] <=> Acetaldehyde [cytosol]

57. L tryptophan transport inout via proton symport
   L Tryptophan [extra_organism] + H [extra_organism] <=> H [cytosol] + L Tryptophan [cytosol]

58. L phenylalanine transport inout via proton symport
   H [extra_organism] + L Phenylalanine [extra_organism] <=> L Phenylalanine [cytosol] + H [cytosol]

59. phosphatidic acid phosphatase
   H2O + 0.01 phosphatidic acid Lactis specific => 0.01 1 2 diacylglycerol lactis specific + Phosphate  (cytosol)

Boundary reactions, extra_organism, both ways: D Serine; Galactitol; L Alanine; 2 Methylbutanal; N Acetyl D mannosamine; Fe2; L Cysteine; L Lysine; L Isoleucine; Formate; L Arginine; sn Glycerol 3 phosphate; 2 methylpropanoic acid; L Aspartate; Sulfate; N Acetyl D galactosamine; D Sorbitol; N Acetyl D glucosamine; L Methionine; Adenine; L Ornithine; Phenylethyl alcohol; Hypoxanthine; D Mannitol; D Fructose; Thymidine; Zinc; 3 methylbutanoic acid; Choline; Ethanol; Methanethiol; Putrescine; H2O; Maltose; Acetate; NMN; R Pantothenate; Glycine betaine; L Glutamate; O2; 4 Aminobenzoate; Acetaldehyde; D Methionine; L Asparagine; L Malate; Succinate; Fe3; D Alanine; Phenylacetaldehyde; R Acetoin; Phosphate; Dihydroxyacetone; 2 methyl butanoic acid; 3 methylbutanal; Inosine; D Glucose; L 2 hydroxyisocaproate; L Threonine; Nicotinate; Guanine; D Ribose; Deoxyribose; Mn2; L Phenylalanine; Uracil; Spermidine; L Valine; Orotate; Hydrogen sulfide; L Glutamine; D Gluconate; 2 Aminoethyl phosphonate; L Tryptophan; Trehalose; H; Lactose; L Tyrosine; L Histidine; Folate; Diphosphate; 4 Aminobutanoate; Sucrose; Pyruvate; Glycerol; Glycine; Ammonium; Xanthine; Riboflavin; D Galactose; Glycolaldehyde; Thiamin; Benzaldehyde; cellobiose; L Leucine; R R 2 3 Butanediol; Diacetyl; D Mannose; L Lactate; Citrate; CO2; L Serine; L Proline.